# Glyoxylate and dicarboxylate metabolism - Zobellella sp. An-6
KEGG pathway zon00630
Organism: Zobellella sp. An-6 (Prokaryotes > Bacteria > other Gammaproteobacteria > Aeromonadales)
Genes are placed on KEGG's reference pathway by orthology. The organism may not use every step.
Only part of this genome's gene assignments is listed here.
Class: Metabolism > Carbohydrate metabolism

Reactions
- Glycine => Ammonia. Glycine + Tetrahydrofolate + NAD+ <=> 5,10-Methylenetetrahydrofolate + Ammonia + CO2 + NADH + H+ (R01221, EC 1.4.1.27). Catalysed by dihydrolipoyl dehydrogenase: lpdA (ACT7DK_03055); glycine cleavage system T protein (aminomethyltransferase): gcvT (ACT7DK_07220).
- Citrate <=> cis-Aconitate. Citrate <=> cis-Aconitate + H2O (R01325, EC 4.2.1.3). Catalysed by aconitate hydratase 2 / 2-methylisocitrate dehydratase: acnB (ACT7DK_03075), acnB (ACT7DK_05115).
- cis-Aconitate <=> Isocitrate. Isocitrate <=> cis-Aconitate + H2O (R01900, EC 4.2.1.3). Catalysed by aconitate hydratase 2 / 2-methylisocitrate dehydratase: acnB.
- Acetate => Acetyl-CoA. ATP + Acetate + CoA <=> AMP + Diphosphate + Acetyl-CoA (R00235, EC 6.2.1.1). Catalysed by acetyl-CoA synthetase: acs (ACT7DK_04185), acsA (ACT7DK_11195).
- N-Formylderivatives => Formate. 10-Formyltetrahydrofolate + H2O <=> Formate + Tetrahydrofolate (R00944, EC 3.5.1.10). Catalysed by formyltetrahydrofolate deformylase: purU (ACT7DK_12205), purU (ACT7DK_13015), purU (ACT7DK_13730).
